Reactions with no subsystem in an organism or community that the file does not name (part 2 of 4)
Subsystem of Rm1021_BL225C (diCenzo-GC/S_meliloti_pSymA_swapping), a genome-scale metabolic model of an organism or community that the file does not name. It holds 453 reactions and 379 genes.

132. isopentadecanoyl-phosphatidylserine decarboxylase, EC 4.1.1.65
   2 H+ + Diisopentadecanoylphosphatidylserine ⇌ CO2 + Diisopentadecanoylphosphatidylethanolamine  (cytoplasm)
   Genes: smc00551 or (smc00551)

133. isopentadecanoyl-CDPdiacylglycerol:sn-glycerol-3-phosphate 3-phosphatidyltransferase, EC 2.7.8.5
   Glycerol-3-phosphate + CDP-1,2-diisopentadecanoylglycerol ⇌ CMP + Diisopentadecanoylphosphatidylglycerophosphate  (cytoplasm)
   Genes: (smc02159 or smc00601) or ((smc02159 or smc00601))

134. isopentadecanoyl-Phosphatidylglycerophosphate phosphohydrolase, EC 3.1.3.27
   H2O + Diisopentadecanoylphosphatidylglycerophosphate → H+ + Phosphate + Diisopentadecanoylphosphatidylglycerol  (cytoplasm)
   Genes: smc04406 or (smc04406)

135. isopentadecanoyl-Diacylglycerol kinase, EC 2.7.1.107
   ATP + 1,2-Diisopentadecanoyl-sn-glycerol ⇌ ADP + 1,2-diisopentadecanoyl-sn-glycerol 3-phosphate  (cytoplasm)
   Genes: smc04213 or smc04213

136. FACOAL160(ISO), EC 6.2.1.3
   CoA + H+ + ATP + fa6 → PPi + AMP + fa6coa  (cytoplasm)
   Genes: (smc00592 or smc02162 or smc00965 or smc00261) or ((smc00592 or smc02162 or smc00965 or smc00261))

137. isohexadecanoyl-glycerol-3-phosphate O-acyltransferase, EC 2.3.1.15
   Glycerol-3-phosphate + fa6coa → CoA + 1-isohexadecanoyl-sn-glycerol 3-phosphate  (cytoplasm)
   Genes: (smc01362 and smc01784) or ((smc01362 and smc01784))

138. isohexadecanoyl-1-acylglycerol-3-phosphate O-acyltransferase, EC 2.3.1.51
   fa6coa + 1-isohexadecanoyl-sn-glycerol 3-phosphate → CoA + 1,2-diisohexadecanoyl-sn-glycerol 3-phosphate  (cytoplasm)
   Genes: (smc02158 or smc01116) or ((smc02158 or smc01116))

139. isohexadecanoyl-phosphatidate cytidylyltransferase, EC 2.7.7.41
   CTP + 1,2-diisohexadecanoyl-sn-glycerol 3-phosphate ⇌ PPi + CDP-1,2-diisohexadecanoylglycerol  (cytoplasm)
   Genes: (smc02157 or smc02096) or ((smc02157 or smc02096))

140. isohexadecanoyl-CDPdiacylglycerol-serine O-phosphatidyltransferase, EC 2.7.8.8
   L-Serine + CDP-1,2-diisohexadecanoylglycerol → H+ + CMP + Diisohexadecanoylphosphatidylserine  (cytoplasm)
   Genes: smc00552 or (smc00552 or (Annotated_BL225C.CDS.4598))

141. isohexadecanoyl-phosphatidylserine decarboxylase, EC 4.1.1.65
   2 H+ + Diisohexadecanoylphosphatidylserine ⇌ CO2 + Diisohexadecanoylphosphatidylethanolamine  (cytoplasm)
   Genes: smc00551 or (smc00551)

142. isohexadecanoyl-CDPdiacylglycerol:sn-glycerol-3-phosphate 3-phosphatidyltransferase, EC 2.7.8.5
   Glycerol-3-phosphate + CDP-1,2-diisohexadecanoylglycerol ⇌ CMP + Diisohexadecanoylphosphatidylglycerophosphate  (cytoplasm)
   Genes: (smc02159 or smc00601) or ((smc02159 or smc00601))

143. isohexadecanoyl-Phosphatidylglycerophosphate phosphohydrolase, EC 3.1.3.27
   H2O + Diisohexadecanoylphosphatidylglycerophosphate → H+ + Phosphate + Diisohexadecanoylphosphatidylglycerol  (cytoplasm)
   Genes: smc04406 or (smc04406)

144. isohexadecanoyl-Diacylglycerol kinase, EC 2.7.1.107
   ATP + 1,2-Diisohexadecanoyl-sn-glycerol ⇌ ADP + 1,2-diisohexadecanoyl-sn-glycerol 3-phosphate  (cytoplasm)
   Genes: smc04213 or smc04213

145. FACOAL170(anteiso), EC 6.2.1.3
   CoA + H+ + ATP + fa12 → PPi + AMP + fa12coa  (cytoplasm)
   Genes: (smc00592 or smc02162 or smc00965 or smc00261) or ((smc00592 or smc02162 or smc00965 or smc00261))

146. anteisoheptadecanoyl-glycerol-3-phosphate O-acyltransferase, EC 2.3.1.15
   Glycerol-3-phosphate + fa12coa → CoA + 1-anteisoheptadecanoyl-sn-glycerol 3-phosphate  (cytoplasm)
   Genes: (smc01362 and smc01784) or ((smc01362 and smc01784))

147. anteisoheptadecanoyl-1-acylglycerol-3-phosphate O-acyltransferase, EC 2.3.1.51
   fa12coa + 1-anteisoheptadecanoyl-sn-glycerol 3-phosphate → CoA + 1,2-dianteisoheptadecanoyl-sn-glycerol 3-phosphate  (cytoplasm)
   Genes: (smc02158 or smc01116) or ((smc02158 or smc01116))

148. anteisoheptadecanoyl-phosphatidate cytidylyltransferase, EC 2.7.7.41
   CTP + 1,2-dianteisoheptadecanoyl-sn-glycerol 3-phosphate ⇌ PPi + CDP-1,2-dianteisoheptadecanoylglycerol  (cytoplasm)
   Genes: (smc02157 or smc02096) or ((smc02157 or smc02096))

149. anteisoheptadecanoyl-CDPdiacylglycerol-serine O-phosphatidyltransferase, EC 2.7.8.8
   L-Serine + CDP-1,2-dianteisoheptadecanoylglycerol → H+ + CMP + Dianteisoheptadecanoylphosphatidylserine  (cytoplasm)
   Genes: smc00552 or (smc00552 or (Annotated_BL225C.CDS.4598))

150. anteisoheptadecanoyl-phosphatidylserine decarboxylase, EC 4.1.1.65
   2 H+ + Dianteisoheptadecanoylphosphatidylserine ⇌ CO2 + Dianteisoheptadecanoylphosphatidylethanolamine  (cytoplasm)
   Genes: smc00551 or (smc00551)

151. anteisoheptadecanoyl-CDPdiacylglycerol:sn-glycerol-3-phosphate 3-phosphatidyltransferase, EC 2.7.8.5
   Glycerol-3-phosphate + CDP-1,2-dianteisoheptadecanoylglycerol ⇌ CMP + Dianteisoheptadecanoylphosphatidylglycerophosphate  (cytoplasm)
   Genes: (smc02159 or smc00601) or ((smc02159 or smc00601))

152. anteisoheptadecanoyl-Phosphatidylglycerophosphate phosphohydrolase, EC 3.1.3.27
   H2O + Dianteisoheptadecanoylphosphatidylglycerophosphate → H+ + Phosphate + Dianteisoheptadecanoylphosphatidylglycerol  (cytoplasm)
   Genes: smc04406 or (smc04406)

153. anteisoheptadecanoyl-Diacylglycerol kinase, EC 2.7.1.107
   ATP + 1,2-Dianteisoheptadecanoyl-sn-glycerol ⇌ ADP + 1,2-dianteisoheptadecanoyl-sn-glycerol 3-phosphate  (cytoplasm)
   Genes: smc04213 or smc04213

154. FACOAL170(ISO), EC 6.2.1.3
   CoA + H+ + ATP + fa11 → PPi + AMP + fa11coa  (cytoplasm)
   Genes: (smc00592 or smc02162 or smc00965 or smc00261) or ((smc00592 or smc02162 or smc00965 or smc00261))

155. isoheptadecanoyl-glycerol-3-phosphate O-acyltransferase, EC 2.3.1.15
   Glycerol-3-phosphate + fa11coa → CoA + 1-isoheptadecanoyl-sn-glycerol 3-phosphate  (cytoplasm)
   Genes: (smc01362 and smc01784) or ((smc01362 and smc01784))

156. isoheptadecanoyl-1-acylglycerol-3-phosphate O-acyltransferase, EC 2.3.1.51
   fa11coa + 1-isoheptadecanoyl-sn-glycerol 3-phosphate → CoA + 1,2-diisoheptadecanoyl-sn-glycerol 3-phosphate  (cytoplasm)
   Genes: (smc02158 or smc01116) or ((smc02158 or smc01116))

157. isoheptadecanoyl-phosphatidate cytidylyltransferase, EC 2.7.7.41
   CTP + 1,2-diisoheptadecanoyl-sn-glycerol 3-phosphate ⇌ PPi + CDP-1,2-diisoheptadecanoylglycerol  (cytoplasm)
   Genes: (smc02157 or smc02096) or ((smc02157 or smc02096))

158. isoheptadecanoyl-CDPdiacylglycerol-serine O-phosphatidyltransferase, EC 2.7.8.8
   L-Serine + CDP-1,2-diisoheptadecanoylglycerol → H+ + CMP + Diisoheptadecanoylphosphatidylserine  (cytoplasm)
   Genes: smc00552 or (smc00552 or (Annotated_BL225C.CDS.4598))

159. isoheptadecanoyl-phosphatidylserine decarboxylase, EC 4.1.1.65
   2 H+ + Diisoheptadecanoylphosphatidylserine ⇌ CO2 + Diisoheptadecanoylphosphatidylethanolamine  (cytoplasm)
   Genes: smc00551 or (smc00551)

160. isoheptadecanoyl-CDPdiacylglycerol:sn-glycerol-3-phosphate 3-phosphatidyltransferase, EC 2.7.8.5
   Glycerol-3-phosphate + CDP-1,2-diisoheptadecanoylglycerol ⇌ CMP + Diisoheptadecanoylphosphatidylglycerophosphate  (cytoplasm)
   Genes: (smc02159 or smc00601) or ((smc02159 or smc00601))

161. isoheptadecanoyl-Phosphatidylglycerophosphate phosphohydrolase, EC 3.1.3.27
   H2O + Diisoheptadecanoylphosphatidylglycerophosphate → H+ + Phosphate + Diisoheptadecanoylphosphatidylglycerol  (cytoplasm)
   Genes: smc04406 or (smc04406)

162. isoheptadecanoyl-Diacylglycerol kinase, EC 2.7.1.107
   ATP + 1,2-Diisoheptadecanoyl-sn-glycerol ⇌ ADP + 1,2-diisoheptadecanoyl-sn-glycerol 3-phosphate  (cytoplasm)
   Genes: smc04213 or smc04213

163. MECDPDH
   NADH + H+ + 2-C-methyl-D-erythritol2-4-cyclodiphosphate → NAD + H2O + 1-Hydroxy-2-methyl-2-butenyl 4-diphosphate  (cytoplasm)
   Genes: smc03888 or (smc03888)

164. DNA synthesis
   100 H2O + 100 ATP + 18.95 dATP + 31.05 dGTP + 18.95 TTP + 31.05 dCTP → DNA + 100 PPi + 100 H+ + 100 Phosphate + 100 ADP  (cytoplasm)
   Genes: (smc01231 and smc02782 and smc01567 and unknown genes and smc02802 and (smc03788 or Annotated_BL225C.CDS.11588 or smc01375) and (smc00024 or smc01910) and smc01233 and smc02069 and unknown gene and (smc03959) and smc02070 and smc01018 and smc01364 and (smc00617 or smc01167) and smc02905 and smc01461 and smc00415 and smc02496 and unknown gene and smc01878 and smc01761) or (smc01231 and smc02782 and smc01567 and unknown genes and smc02802 and (smc03788 or smc01375) and (smc00024 or smc01910) and smc01233 and smc02069 and unknown gene and (smc03959) and smc02070 and smc01018 and smc01364 and (smc00617 or smc01167) and smc02905 and smc01461 and smc00415 and smc02496 and unknown gene and smc01878 and smc01761)

165. iron (III) dicitrate transport via ABC system
   2 Citrate [extracellular] + fe3 [extracellular] + H2O [cytoplasm] + ATP [cytoplasm] → fe3 [cytoplasm] + H+ [cytoplasm] + Phosphate [cytoplasm] + ADP [cytoplasm] + 2 Citrate [cytoplasm]
   Genes: Annotated_BL225C.CDS.13673 or False

166. Citrate oxaloacetate-lyase ((pro-3S)-CH2COO- -->acetate), EC 4.1.3.6
   Citrate ⇌ Acetate + Oxaloacetate  (cytoplasm)
   Genes: smc03793 or smc03793

167. Nod factor backbone deacetylase
   H2O + cpdNFIM4 ⇌ H+ + Acetate + cpdNFIM5  (cytoplasm)
   Genes: Annotated_BL225C.CDS.11572 or False

168. rhizobactin 1021 synthase
   Decanoate + 2 cpdRHBC3 ⇌ 2 Acetate + cpdRHBC4  (cytoplasm)
   Genes: Annotated_BL225C.CDS.10890 or False

169. Nod factor acetyltransferase
   Acetyl-CoA + cpdNFIM5 ⇌ CoA + H+ + cpdNFIM6  (cytoplasm)
   Genes: Annotated_BL225C.CDS.11504 or False

170. Nod factor acyltransferase
   cpdNFIM1 + cpdNFIM6 ⇌ ACP + cpdNFIM7  (cytoplasm)
   Genes: Annotated_BL225C.CDS.11573 or False

171. 2-methylbutanoyl-CoA:[acyl-carrier-protein] transferase, EC 2.3.1.0
   2-Methylbutyryl-CoA + ACP → CoA + 2-methylbutyryl-ACP  (cytoplasm)
   Genes: smc00571 or (smc00571)

172. 4-methyl-3-oxo-hexanoyl-ACP:malonyl-[acyl-carrier-protein] C-acyltransferase (decarboxylating), EC 2.3.1.0
   H+ + Malonyl-acyl-carrierprotein- + 2-methylbutyryl-ACP → CO2 + ACP + 4-methyl-3-oxo-hexanoyl-ACP  (cytoplasm)
   Genes: ((smc01785 and (smc00574 or smc04273 or smc04275)) or smc00327) or (((smc01785 and (smc00574 or smc04273 or smc04275)) or smc00327))

173. 3-methylbutanoyl-CoA:[acyl-carrier-protein] transferase, EC 2.3.1.0
   Isovaleryl-CoA + ACP → CoA + isovaleryl-ACP  (cytoplasm)
   Genes: unknown gene

174. 3-methylbutanoyl-ACP:malonyl-[acyl-carrier-protein] C-acyltransferase (decarboxylating), EC 2.3.1.0
   H+ + Malonyl-acyl-carrierprotein- + isovaleryl-ACP → CO2 + ACP + 5-methyl-3-oxo-hexanoyl-ACP  (cytoplasm)
   Genes: ((smc01785 and (smc00574 or smc04273 or smc04275)) or smc00327) or (((smc01785 and (smc00574 or smc04273 or smc04275)) or smc00327))

175. acyl-[acyl-carrier-protein] synthetase  (n-C14:1), EC 6.2.1.20
   tetradecenoate + H+ + ATP + ACP → PPi + AMP + Tetradecenoyl-ACP  (cytoplasm)
   Genes: unknown gene

176. 3-oxoacyl-[acyl-carrier-protein] synthase (n-C16:1), EC 2.3.1.41
   H+ + Malonyl-acyl-carrierprotein- + Tetradecenoyl-ACP → CO2 + ACP + 3-oxo-cis-palm-9-eoyl-[acyl-carrier protein]  (cytoplasm)
   Genes: (Annotated_BL225C.CDS.11559 and Annotated_BL225C.CDS.11558) or False

177. acyl-[acyl-carrier-protein] synthetase  (n-C18:1), EC 6.2.1.20
   H+ + ATP + ACP + octadecenoate ⇌ PPi + AMP + Octadecenoyl-ACP  (cytoplasm)
   Genes: unknown gene

178. 1-octadec-7-enoyl-sn-glycerol 3-phosphate O-acyltransferase (n-C18:1), EC 2.3.1.51
   Octadecenoyl-ACP + 1-octadec-11-enoyl-sn-glycerol 3-phosphate → ACP + 1,2-dioctadec-11-enoyl-sn-glycerol 3-phosphate  (cytoplasm)
   Genes: (smc02158 or smc01116) or ((smc02158 or smc01116))

179. 1-tetradecanoyl-sn-glycerol 3-phosphate O-acyltransferase (n-C14:0), EC 2.3.1.51
   Myristoyl-ACP + 1-tetradecanoyl-sn-glycerol 3-phosphate ⇌ ACP + 1,2-ditetradecanoyl-sn-glycerol 3-phosphate  (cytoplasm)
   Genes: (smc02158 or smc01116) or ((smc02158 or smc01116))

180. 1-octadecanoyl-sn-glycerol 3-phosphate O-acyltransferase (n-C18:0), EC 2.3.1.51
   Octadecanoyl-ACP + 1-octadecanoyl-sn-glycerol 3-phosphate ⇌ ACP + 1,2-dioctadecanoyl-sn-glycerol 3-phosphate  (cytoplasm)
   Genes: (smc02158 or smc01116) or ((smc02158 or smc01116))

181. C180SN
   16 NADP + 8 H2O + 7 CO2 + 7 ACP + Octadecanoyl-ACP → 16 NADPH + 23 H+ + Acetoacetyl-ACP + 7 Malonyl-acyl-carrierprotein-  (cytoplasm)
   Genes: unknown gene

182. 4-methyl-hexanoyl-ACP:malonyl-[acyl-carrier-protein] C-acyltransferase (decarboxylating), EC 2.3.1.0
   H+ + Malonyl-acyl-carrierprotein- + 4-methyl-hexanoyl-ACP → CO2 + ACP + 6-methyl-3-oxo-octanoyl-ACP  (cytoplasm)
   Genes: ((smc01785 and (smc00574 or smc04273 or smc04275)) or smc00327) or (((smc01785 and (smc00574 or smc04273 or smc04275)) or smc00327))

183. Lyso-ornithine lipid biosynthesis
   Ornithine + 3-Hydroxyoctodecanoyl-ACP ⇌ ACP + cpdOLi  (cytoplasm)
   Genes: smc01127 or smc01127

184. Ornithine lipid biosynthesis
   trans-Octodec-2-enoyl-ACP + cpdOLi ⇌ cpdOL + ACP  (cytoplasm)
   Genes: smc01116 or smc01116

185. 6-methyl-3-oxo-octanoyl-ACP:NADP+ oxidoreductase, EC 1.1.1.0
   NADPH + H+ + 6-methyl-3-oxo-octanoyl-ACP ⇌ NADP + 6-methyl-3-hydroxy-octanoyl-ACP  (cytoplasm)
   Genes: (smc02522 or smc00778 or smc00264 or Annotated_BL225C.CDS.12239 or Annotated_BL225C.CDS.11895 or Annotated_BL225C.CDS.11781 or smc02037 or smc00372 or smc01157 or smc00136 or smc01571 or smc00572 or smc04391 or smc02041 or Annotated_BL225C.CDS.13631 or Annotated_BL225C.CDS.11763 or Annotated_BL225C.CDS.13170 or smc01991 or Annotated_BL225C.CDS.11895 or smc00268 or smc00880) or ((smc02522 or smc00778 or smc00264 or smc02037 or smc00372 or smc01157 or smc00136 or smc01571 or smc00572 or smc04391 or smc02041 or smc01991 or smc00268 or smc00880) or (Annotated_BL225C.CDS.10952 or Annotated_BL225C.CDS.11645 or Annotated_BL225C.CDS.3958))

186. 6-methyl-3-hydroxy-octanoyl-ACP hydro-lyase, EC 4.2.1.0
   6-methyl-3-hydroxy-octanoyl-ACP ⇌ H2O + 6-methyl-trans-oct-2-enoyl-ACP  (cytoplasm)
   Genes: (smc02092 or smc04277) or (smc02092 or smc04277)

187. 6-methyl-trans-oct-2-enoyl-ACP:NADP+ oxidoreductase (A-specific), EC 1.3.1.0
   NADPH + H+ + 6-methyl-trans-oct-2-enoyl-ACP → NADP + 6-methyl-octanoyl-ACP  (cytoplasm)
   Genes: Annotated_BL225C.CDS.12904 or False

188. 6-methyl-octanoyl-ACP:malonyl-[acyl-carrier-protein] C-acyltransferase (decarboxylating), EC 2.3.1.0
   H+ + Malonyl-acyl-carrierprotein- + 6-methyl-octanoyl-ACP → CO2 + ACP + 8-methyl-3-oxo-decanoyl-ACP  (cytoplasm)
   Genes: ((smc01785 and (smc00574 or smc04273 or smc04275)) or smc00327) or (((smc01785 and (smc00574 or smc04273 or smc04275)) or smc00327))

189. 8-methyl-3-oxo-decanoyl-ACP:NADP+ oxidoreductase, EC 1.1.1.0
   NADPH + H+ + 8-methyl-3-oxo-decanoyl-ACP ⇌ NADP + 8-methyl-3-hydroxy-decanoyl-ACP  (cytoplasm)
   Genes: (smc02522 or smc00778 or smc00264 or Annotated_BL225C.CDS.12239 or Annotated_BL225C.CDS.11895 or Annotated_BL225C.CDS.11781 or smc02037 or smc00372 or smc01157 or smc00136 or smc01571 or smc00572 or smc04391 or smc02041 or Annotated_BL225C.CDS.13631 or Annotated_BL225C.CDS.11763 or Annotated_BL225C.CDS.13170 or smc01991 or Annotated_BL225C.CDS.11895 or smc00268 or smc00880) or ((smc02522 or smc00778 or smc00264 or smc02037 or smc00372 or smc01157 or smc00136 or smc01571 or smc00572 or smc04391 or smc02041 or smc01991 or smc00268 or smc00880) or (Annotated_BL225C.CDS.10952 or Annotated_BL225C.CDS.11645 or Annotated_BL225C.CDS.3958))

190. 8-methyl-3-hydroxy-decanoyl-ACP hydro-lyase, EC 4.2.1.0
   8-methyl-3-hydroxy-decanoyl-ACP ⇌ H2O + 8-methyl-trans-dec-2-enoyl-ACP  (cytoplasm)
   Genes: (smc02092 or smc04277) or (smc02092 or smc04277)

191. 8-methyl-trans-dec-2-enoyl-ACP:NADP+ oxidoreductase (A-specific), EC 1.3.1.0
   NADPH + H+ + 8-methyl-trans-dec-2-enoyl-ACP → NADP + 8-methyl-decanoyl-ACP  (cytoplasm)
   Genes: Annotated_BL225C.CDS.12904 or False

192. 8-methyl-decanoyl-ACP:malonyl-[acyl-carrier-protein] C-acyltransferase (decarboxylating), EC 2.3.1.0
   H+ + Malonyl-acyl-carrierprotein- + 8-methyl-decanoyl-ACP → CO2 + ACP + 10-methyl-3-oxo-dodecanoyl-ACP  (cytoplasm)
   Genes: ((smc01785 and (smc00574 or smc04273 or smc04275)) or smc00327) or (((smc01785 and (smc00574 or smc04273 or smc04275)) or smc00327))

193. 10-methyl-3-oxo-dodecanoyl-ACP:NADP+ oxidoreductase, EC 1.1.1.0
   NADPH + H+ + 10-methyl-3-oxo-dodecanoyl-ACP ⇌ NADP + 10-methyl-3-hydroxy-dodecanoyl-ACP  (cytoplasm)
   Genes: (smc02522 or smc00778 or smc00264 or Annotated_BL225C.CDS.12239 or Annotated_BL225C.CDS.11895 or Annotated_BL225C.CDS.11781 or smc02037 or smc00372 or smc01157 or smc00136 or smc01571 or smc00572 or smc04391 or smc02041 or Annotated_BL225C.CDS.13631 or Annotated_BL225C.CDS.11763 or Annotated_BL225C.CDS.13170 or smc01991 or Annotated_BL225C.CDS.11895 or smc00268 or smc00880) or ((smc02522 or smc00778 or smc00264 or smc02037 or smc00372 or smc01157 or smc00136 or smc01571 or smc00572 or smc04391 or smc02041 or smc01991 or smc00268 or smc00880) or (Annotated_BL225C.CDS.10952 or Annotated_BL225C.CDS.11645 or Annotated_BL225C.CDS.3958))

194. 10-methyl-3-hydroxy-dodecanoyl-ACP hydro-lyase, EC 4.2.1.0
   10-methyl-3-hydroxy-dodecanoyl-ACP ⇌ H2O + 10-methyl-trans-dodec-2-enoyl-ACP  (cytoplasm)
   Genes: (smc02092 or smc04277) or (smc02092 or smc04277)

195. 10-methyl-trans-dodec-2-enoyl-ACP:NADP+ oxidoreductase (A-specific), EC 1.3.1.0
   NADPH + H+ + 10-methyl-trans-dodec-2-enoyl-ACP → NADP + 10-methyl-dodecanoyl-ACP  (cytoplasm)
   Genes: Annotated_BL225C.CDS.12904 or False

196. 10-methyl-dodecanoyl-ACP:malonyl-[acyl-carrier-protein] C-acyltransferase (decarboxylating), EC 2.3.1.0
   H+ + Malonyl-acyl-carrierprotein- + 10-methyl-dodecanoyl-ACP → CO2 + ACP + 12-methyl-3-oxo-tetra-decanoyl-ACP  (cytoplasm)
   Genes: ((smc01785 and (smc00574 or smc04273 or smc04275)) or smc00327) or (((smc01785 and (smc00574 or smc04273 or smc04275)) or smc00327))

197. 12-methyl-3-oxo-tetra-decanoyl-ACP:NADP+ oxidoreductase, EC 1.1.1.0
   NADPH + H+ + 12-methyl-3-oxo-tetra-decanoyl-ACP ⇌ NADP + 12-methyl-3-hydroxy-tetra-decanoyl-ACP  (cytoplasm)
   Genes: (smc02522 or smc00778 or smc00264 or Annotated_BL225C.CDS.12239 or Annotated_BL225C.CDS.11895 or Annotated_BL225C.CDS.11781 or smc02037 or smc00372 or smc01157 or smc00136 or smc01571 or smc00572 or smc04391 or smc02041 or Annotated_BL225C.CDS.13631 or Annotated_BL225C.CDS.11763 or Annotated_BL225C.CDS.13170 or smc01991 or Annotated_BL225C.CDS.11895 or smc00268 or smc00880) or ((smc02522 or smc00778 or smc00264 or smc02037 or smc00372 or smc01157 or smc00136 or smc01571 or smc00572 or smc04391 or smc02041 or smc01991 or smc00268 or smc00880) or (Annotated_BL225C.CDS.10952 or Annotated_BL225C.CDS.11645 or Annotated_BL225C.CDS.3958))

198. 12-methyl-3-hydroxy-tetra-decanoyl-ACP hydro-lyase, EC 4.2.1.0
   12-methyl-3-hydroxy-tetra-decanoyl-ACP ⇌ H2O + 12-methyl-trans-tetra-dec-2-enoyl-ACP  (cytoplasm)
   Genes: (smc02092 or smc04277) or (smc02092 or smc04277)

199. 12-methyl-trans-tetra-dec-2-enoyl-ACP:NADP+ oxidoreductase (A-specific), EC 1.3.1.0
   NADPH + H+ + 12-methyl-trans-tetra-dec-2-enoyl-ACP → NADP + 12-methyl-tetra-decanoyl-ACP  (cytoplasm)
   Genes: Annotated_BL225C.CDS.12904 or False

200. 12-methyl-tetra-decanoyl-ACP:malonyl-[acyl-carrier-protein] C-acyltransferase (decarboxylating), EC 2.3.1.0
   H+ + Malonyl-acyl-carrierprotein- + 12-methyl-tetra-decanoyl-ACP → CO2 + ACP + 14-methyl-3-oxo-hexa-decanoyl-ACP  (cytoplasm)
   Genes: ((smc01785 and (smc00574 or smc04273 or smc04275)) or smc00327) or (((smc01785 and (smc00574 or smc04273 or smc04275)) or smc00327))

201. 14-methyl-3-oxo-hexa-decanoyl-ACP:NADP+ oxidoreductase, EC 1.1.1.0
   NADPH + H+ + 14-methyl-3-oxo-hexa-decanoyl-ACP ⇌ NADP + 14-methyl-3-hydroxy-hexa-decanoyl-ACP  (cytoplasm)
   Genes: (smc02522 or smc00778 or smc00264 or Annotated_BL225C.CDS.12239 or Annotated_BL225C.CDS.11895 or Annotated_BL225C.CDS.11781 or smc02037 or smc00372 or smc01157 or smc00136 or smc01571 or smc00572 or smc04391 or smc02041 or Annotated_BL225C.CDS.13631 or Annotated_BL225C.CDS.11763 or Annotated_BL225C.CDS.13170 or smc01991 or Annotated_BL225C.CDS.11895 or smc00268 or smc00880) or ((smc02522 or smc00778 or smc00264 or smc02037 or smc00372 or smc01157 or smc00136 or smc01571 or smc00572 or smc04391 or smc02041 or smc01991 or smc00268 or smc00880) or (Annotated_BL225C.CDS.10952 or Annotated_BL225C.CDS.11645 or Annotated_BL225C.CDS.3958))

202. 14-methyl-3-hydroxy-hexa-decanoyl-ACP hydro-lyase, EC 4.2.1.0
   14-methyl-3-hydroxy-hexa-decanoyl-ACP ⇌ H2O + 14-methyl-trans-hexa-dec-2-enoyl-ACP  (cytoplasm)
   Genes: (smc02092 or smc04277) or (smc02092 or smc04277)

203. 14-methyl-trans-hexa-dec-2-enoyl-ACP:NADP+ oxidoreductase (A-specific), EC 1.3.1.0
   NADPH + H+ + 14-methyl-trans-hexa-dec-2-enoyl-ACP → NADP + 14-methyl-hexa-decanoyl-ACP  (cytoplasm)
   Genes: Annotated_BL225C.CDS.12904 or False

204. 14-methyl-hexa-decanoyl-ACP:[acyl-carrier-protein] transferase, EC 2.3.1.0
   CoA + 14-methyl-hexa-decanoyl-ACP → fa12coa + ACP  (cytoplasm)
   Genes: unknown gene

205. 14-methyl-trans-hexa-dec-2-enoyl-ACP:NAD+ oxidoreductase (A-specific), EC 1.3.1.0
   NADH + H+ + 14-methyl-trans-hexa-dec-2-enoyl-ACP → NAD + 14-methyl-hexa-decanoyl-ACP  (cytoplasm)
   Genes: (smc00005 or smc00326) or ((smc00005 or smc00326) or (Annotated_BL225C.CDS.11282))

206. 12-methyl-trans-tetra-dec-2-enoyl-ACP:NAD+ oxidoreductase (A-specific), EC 1.3.1.0
   NADH + H+ + 12-methyl-trans-tetra-dec-2-enoyl-ACP → NAD + 12-methyl-tetra-decanoyl-ACP  (cytoplasm)
   Genes: (smc00005 or smc00326) or ((smc00005 or smc00326) or (Annotated_BL225C.CDS.11282))

207. 10-methyl-trans-dodec-2-enoyl-ACP:NAD+ oxidoreductase (A-specific), EC 1.3.1.0
   NADH + H+ + 10-methyl-trans-dodec-2-enoyl-ACP → NAD + 10-methyl-dodecanoyl-ACP  (cytoplasm)
   Genes: (smc00005 or smc00326) or ((smc00005 or smc00326) or (Annotated_BL225C.CDS.11282))

208. 8-methyl-trans-dec-2-enoyl-ACP:NAD+ oxidoreductase (A-specific), EC 1.3.1.0
   NADH + H+ + 8-methyl-trans-dec-2-enoyl-ACP → NAD + 8-methyl-decanoyl-ACP  (cytoplasm)
   Genes: (smc00005 or smc00326) or ((smc00005 or smc00326) or (Annotated_BL225C.CDS.11282))

209. 6-methyl-trans-oct-2-enoyl-ACP:NAD+ oxidoreductase (A-specific), EC 1.3.1.0
   NADH + H+ + 6-methyl-trans-oct-2-enoyl-ACP → NAD + 6-methyl-octanoyl-ACP  (cytoplasm)
   Genes: (smc00005 or smc00326) or ((smc00005 or smc00326) or (Annotated_BL225C.CDS.11282))

210. 5-methyl-hexanoyl-ACP:malonyl-[acyl-carrier-protein] C-acyltransferase (decarboxylating), EC 2.3.1.0
   H+ + Malonyl-acyl-carrierprotein- + 5-methyl-hexanoyl-ACP → CO2 + ACP + 7-methyl-3-oxo-octanoyl-ACP  (cytoplasm)
   Genes: ((smc01785 and (smc00574 or smc04273 or smc04275)) or smc00327) or (((smc01785 and (smc00574 or smc04273 or smc04275)) or smc00327))

211. 7-methyl-3-oxo-octanoyl-ACP:NADP+ oxidoreductase, EC 1.1.1.0
   NADPH + H+ + 7-methyl-3-oxo-octanoyl-ACP ⇌ NADP + 7-methyl-3-hydroxy-octanoyl-ACP  (cytoplasm)
   Genes: (smc02522 or smc00778 or smc00264 or Annotated_BL225C.CDS.12239 or Annotated_BL225C.CDS.11895 or Annotated_BL225C.CDS.11781 or smc02037 or smc00372 or smc01157 or smc00136 or smc01571 or smc00572 or smc04391 or smc02041 or Annotated_BL225C.CDS.13631 or Annotated_BL225C.CDS.11763 or Annotated_BL225C.CDS.13170 or smc01991 or Annotated_BL225C.CDS.11895 or smc00268 or smc00880) or ((smc02522 or smc00778 or smc00264 or smc02037 or smc00372 or smc01157 or smc00136 or smc01571 or smc00572 or smc04391 or smc02041 or smc01991 or smc00268 or smc00880) or (Annotated_BL225C.CDS.10952 or Annotated_BL225C.CDS.11645 or Annotated_BL225C.CDS.3958))

212. 7-methyl-3-hydroxy-octanoyl-ACP hydro-lyase, EC 4.2.1.0
   7-methyl-3-hydroxy-octanoyl-ACP ⇌ H2O + 7-methyl-trans-oct-2-enoyl-ACP  (cytoplasm)
   Genes: (smc02092 or smc04277) or (smc02092 or smc04277)

213. 7-methyl-trans-oct-2-enoyl-ACP:NADP+ oxidoreductase (A-specific), EC 1.3.1.0
   NADPH + H+ + 7-methyl-trans-oct-2-enoyl-ACP → NADP + 7-methyl-octanoyl-ACP  (cytoplasm)
   Genes: Annotated_BL225C.CDS.12904 or False

214. 7-methyl-octanoyl-ACP:malonyl-[acyl-carrier-protein] C-acyltransferase (decarboxylating), EC 2.3.1.0
   H+ + Malonyl-acyl-carrierprotein- + 7-methyl-octanoyl-ACP → CO2 + ACP + 9-methyl-3-oxo-decanoyl-ACP  (cytoplasm)
   Genes: ((smc01785 and (smc00574 or smc04273 or smc04275)) or smc00327) or (((smc01785 and (smc00574 or smc04273 or smc04275)) or smc00327))

215. 9-methyl-3-oxo-decanoyl-ACP:NADP+ oxidoreductase, EC 1.1.1.0
   NADPH + H+ + 9-methyl-3-oxo-decanoyl-ACP ⇌ NADP + 9-methyl-3-hydroxy-decanoyl-ACP  (cytoplasm)
   Genes: (smc02522 or smc00778 or smc00264 or Annotated_BL225C.CDS.12239 or Annotated_BL225C.CDS.11895 or Annotated_BL225C.CDS.11781 or smc02037 or smc00372 or smc01157 or smc00136 or smc01571 or smc00572 or smc04391 or smc02041 or Annotated_BL225C.CDS.13631 or Annotated_BL225C.CDS.11763 or Annotated_BL225C.CDS.13170 or smc01991 or Annotated_BL225C.CDS.11895 or smc00268 or smc00880) or ((smc02522 or smc00778 or smc00264 or smc02037 or smc00372 or smc01157 or smc00136 or smc01571 or smc00572 or smc04391 or smc02041 or smc01991 or smc00268 or smc00880) or (Annotated_BL225C.CDS.10952 or Annotated_BL225C.CDS.11645 or Annotated_BL225C.CDS.3958))

216. 9-methyl-3-hydroxy-decanoyl-ACP hydro-lyase, EC 4.2.1.0
   9-methyl-3-hydroxy-decanoyl-ACP ⇌ H2O + 9-methyl-trans-dec-2-enoyl-ACP  (cytoplasm)
   Genes: (smc02092 or smc04277) or (smc02092 or smc04277)

217. 9-methyl-trans-dec-2-enoyl-ACP:NADP+ oxidoreductase (A-specific), EC 1.3.1.0
   NADPH + H+ + 9-methyl-trans-dec-2-enoyl-ACP → NADP + 9-methyl-decanoyl-ACP  (cytoplasm)
   Genes: Annotated_BL225C.CDS.12904 or False

218. 9-methyl-decanoyl-ACP:malonyl-[acyl-carrier-protein] C-acyltransferase (decarboxylating), EC 2.3.1.0
   H+ + Malonyl-acyl-carrierprotein- + 9-methyl-decanoyl-ACP → CO2 + ACP + 11-methyl-3-oxo-dodecanoyl-ACP  (cytoplasm)
   Genes: ((smc01785 and (smc00574 or smc04273 or smc04275)) or smc00327) or (((smc01785 and (smc00574 or smc04273 or smc04275)) or smc00327))

219. 11-methyl-3-oxo-dodecanoyl-ACP:NADP+ oxidoreductase, EC 1.1.1.0
   NADPH + H+ + 11-methyl-3-oxo-dodecanoyl-ACP ⇌ NADP + 11-methyl-3-hydroxy-dodecanoyl-ACP  (cytoplasm)
   Genes: (smc02522 or smc00778 or smc00264 or Annotated_BL225C.CDS.12239 or Annotated_BL225C.CDS.11895 or Annotated_BL225C.CDS.11781 or smc02037 or smc00372 or smc01157 or smc00136 or smc01571 or smc00572 or smc04391 or smc02041 or Annotated_BL225C.CDS.13631 or Annotated_BL225C.CDS.11763 or Annotated_BL225C.CDS.13170 or smc01991 or Annotated_BL225C.CDS.11895 or smc00268 or smc00880) or ((smc02522 or smc00778 or smc00264 or smc02037 or smc00372 or smc01157 or smc00136 or smc01571 or smc00572 or smc04391 or smc02041 or smc01991 or smc00268 or smc00880) or (Annotated_BL225C.CDS.10952 or Annotated_BL225C.CDS.11645 or Annotated_BL225C.CDS.3958))

220. 11-methyl-3-hydroxy-dodecanoyl-ACP hydro-lyase, EC 4.2.1.0
   11-methyl-3-hydroxy-dodecanoyl-ACP ⇌ H2O + 11-methyl-trans-dodec-2-enoyl-ACP  (cytoplasm)
   Genes: (smc02092 or smc04277) or (smc02092 or smc04277)

221. 11-methyl-trans-dodec-2-enoyl-ACP:NADP+ oxidoreductase (A-specific), EC 1.3.1.0
   NADPH + H+ + 11-methyl-trans-dodec-2-enoyl-ACP → NADP + 11-methyl-dodecanoyl-ACP  (cytoplasm)
   Genes: Annotated_BL225C.CDS.12904 or False

222. 11-methyl-dodecanoyl-ACP:malonyl-[acyl-carrier-protein] C-acyltransferase (decarboxylating), EC 2.3.1.0
   H+ + Malonyl-acyl-carrierprotein- + 11-methyl-dodecanoyl-ACP → CO2 + ACP + 13-methyl-3-oxo-tetra-decanoyl-ACP  (cytoplasm)
   Genes: ((smc01785 and (smc00574 or smc04273 or smc04275)) or smc00327) or (((smc01785 and (smc00574 or smc04273 or smc04275)) or smc00327))

223. 13-methyl-3-oxo-tetra-decanoyl-ACP:NADP+ oxidoreductase, EC 1.1.1.0
   NADPH + H+ + 13-methyl-3-oxo-tetra-decanoyl-ACP ⇌ NADP + 13-methyl-3-hydroxy-tetra-decanoyl-ACP  (cytoplasm)
   Genes: (smc02522 or smc00778 or smc00264 or Annotated_BL225C.CDS.12239 or Annotated_BL225C.CDS.11895 or Annotated_BL225C.CDS.11781 or smc02037 or smc00372 or smc01157 or smc00136 or smc01571 or smc00572 or smc04391 or smc02041 or Annotated_BL225C.CDS.13631 or Annotated_BL225C.CDS.11763 or Annotated_BL225C.CDS.13170 or smc01991 or Annotated_BL225C.CDS.11895 or smc00268 or smc00880) or ((smc02522 or smc00778 or smc00264 or smc02037 or smc00372 or smc01157 or smc00136 or smc01571 or smc00572 or smc04391 or smc02041 or smc01991 or smc00268 or smc00880) or (Annotated_BL225C.CDS.10952 or Annotated_BL225C.CDS.11645 or Annotated_BL225C.CDS.3958))

224. 13-methyl-3-hydroxy-tetra-decanoyl-ACP hydro-lyase, EC 4.2.1.0
   13-methyl-3-hydroxy-tetra-decanoyl-ACP ⇌ H2O + 13-methyl-trans-tetra-dec-2-enoyl-ACP  (cytoplasm)
   Genes: (smc02092 or smc04277) or (smc02092 or smc04277)

225. 13-methyl-trans-tetra-dec-2-enoyl-ACP:NADP+ oxidoreductase (A-specific), EC 1.3.1.0
   NADPH + H+ + 13-methyl-trans-tetra-dec-2-enoyl-ACP → NADP + 13-methyl-tetra-decanoyl-ACP  (cytoplasm)
   Genes: Annotated_BL225C.CDS.12904 or False

226. 13-methyl-tetra-decanoyl-ACP:malonyl-[acyl-carrier-protein] C-acyltransferase (decarboxylating), EC 2.3.1.0
   H+ + Malonyl-acyl-carrierprotein- + 13-methyl-tetra-decanoyl-ACP → CO2 + ACP + 15-methyl-3-oxo-hexa-decanoyl-ACP  (cytoplasm)
   Genes: ((smc01785 and (smc00574 or smc04273 or smc04275)) or smc00327) or (((smc01785 and (smc00574 or smc04273 or smc04275)) or smc00327))

227. 15-methyl-3-oxo-hexa-decanoyl-ACP:NADP+ oxidoreductase, EC 1.1.1.0
   NADPH + H+ + 15-methyl-3-oxo-hexa-decanoyl-ACP ⇌ NADP + 15-methyl-3-hydroxy-hexa-decanoyl-ACP  (cytoplasm)
   Genes: (smc02522 or smc00778 or smc00264 or Annotated_BL225C.CDS.12239 or Annotated_BL225C.CDS.11895 or Annotated_BL225C.CDS.11781 or smc02037 or smc00372 or smc01157 or smc00136 or smc01571 or smc00572 or smc04391 or smc02041 or Annotated_BL225C.CDS.13631 or Annotated_BL225C.CDS.11763 or Annotated_BL225C.CDS.13170 or smc01991 or Annotated_BL225C.CDS.11895 or smc00268 or smc00880) or ((smc02522 or smc00778 or smc00264 or smc02037 or smc00372 or smc01157 or smc00136 or smc01571 or smc00572 or smc04391 or smc02041 or smc01991 or smc00268 or smc00880) or (Annotated_BL225C.CDS.10952 or Annotated_BL225C.CDS.11645 or Annotated_BL225C.CDS.3958))